One subsystem of filtered-Reactions.tbl (DriesClose/Validation-PaRMMoSaHN), a genome-scale metabolic model of an organism or community that the file does not name: 29 reactions and 4 genes.

1. Adenosine 5'-monophosphate phosphohydrolase, EC 3.1.3.5
   H2O + AMP → Phosphate + Adenosine  (cytosol)
   Genes: MAHDIM_06510 or MAHDIM_08245

2. Adenosine ribohydrolase, EC 3.2.2.1
   H2O + Adenosine → Adenine + D-Ribose  (cytosol)
   Genes: MAHDIM_07145

3. Xanthosine ribohydrolase, EC 3.2.2.1
   H2O + Xanthosine ⇌ D-Ribose + XAN  (cytosol)
   Genes: MAHDIM_07145

4. N-D-ribosylpurine ribohydrolase, EC 3.2.2.1
   H2O + Nebularine ⇌ D-Ribose + Purine  (cytosol)
   Genes: MAHDIM_07145

5. N-D-ribosylpurine ribohydrolase, EC 3.2.2.1
   H2O + Nebularine ⇌ Purine + beta-D-Ribofuranose  (cytosol)
   Genes: MAHDIM_07145

6. Adenosine ribohydrolase, EC 3.2.2.1
   H2O + Adenosine ⇌ Adenine + beta-D-Ribofuranose  (cytosol)
   Genes: MAHDIM_07145

7. Guanosine ribohydrolase, EC 3.2.2.1
   H2O + Guanosine ⇌ Guanine + beta-D-Ribofuranose  (cytosol)
   Genes: MAHDIM_07145

8. Inosine ribohydrolase, EC 3.2.2.1
   H2O + Inosine ⇌ HYXN + beta-D-Ribofuranose  (cytosol)
   Genes: MAHDIM_07145

9. Xanthosine ribohydrolase, EC 3.2.2.1
   H2O + Xanthosine ⇌ XAN + beta-D-Ribofuranose  (cytosol)
   Genes: MAHDIM_07145

10. Cytidine-5'-monophosphate phosphohydrolase, EC 3.1.3.5
   H2O + CMP → Phosphate + Cytidine  (cytosol)
   Genes: MAHDIM_06510 or MAHDIM_08245

11. Uridine 5'-monophosphate phosphohydrolase, EC 3.1.3.5
   H2O + UMP → Phosphate + Uridine  (cytosol)
   Genes: MAHDIM_06510 or MAHDIM_08245

12. Inosine 5'-monophosphate phosphohydrolase, EC 3.1.3.5
   H2O + IMP → Phosphate + Inosine  (cytosol)
   Genes: MAHDIM_06510 or MAHDIM_08245

13. Inosine ribohydrolase, EC 3.2.2.1
   H2O + Inosine → D-Ribose + HYXN  (cytosol)
   Genes: MAHDIM_07145

14. IMP:NAD+ oxidoreductase, EC 1.1.1.205, 1.2.1.14
   H2O + NAD + IMP ⇌ H+ + NADH + XMP  (cytosol)
   Genes: MAHDIM_01735

15. Xanthosine 5'-phosphate phosphohydrolase, EC 3.1.3.5
   H2O + XMP → Phosphate + Xanthosine  (cytosol)
   Genes: MAHDIM_06510 or MAHDIM_08245

16. Guanosine 5'-monophosphate phosphohydrolase, EC 3.1.3.5
   H2O + GMP → Phosphate + Guanosine  (cytosol)
   Genes: MAHDIM_06510 or MAHDIM_08245

17. Guanosine ribohydrolase, EC 3.2.2.1
   H2O + Guanosine → D-Ribose + Guanine  (cytosol)
   Genes: MAHDIM_07145

18. Thymidylate 5'-phosphohydrolase, EC 3.1.3.5
   H2O + dTMP → Phosphate + Thymidine  (cytosol)
   Genes: MAHDIM_06510 or MAHDIM_08245

19. 2'-Deoxycytidine 5'-monophosphate phosphohydrolase, EC 3.1.3.5
   H2O + dCMP → Phosphate + Deoxycytidine  (cytosol)
   Genes: MAHDIM_06510 or MAHDIM_08245

20. 2'-Deoxyguanosine 5'-monophosphate phosphohydrolase, EC 3.1.3.5
   H2O + dGMP → Phosphate + Deoxyguanosine  (cytosol)
   Genes: MAHDIM_06510 or MAHDIM_08245

21. 2'-Deoxyadenosine 5'-monophosphate phosphohydrolase, EC 3.1.3.5
   H2O + dAMP → Phosphate + Deoxyadenosine  (cytosol)
   Genes: MAHDIM_06510 or MAHDIM_08245

22. 2'-Deoxyuridine 5'-monophosphate phosphohydrolase, EC 3.1.3.5
   H2O + dUMP → Phosphate + Deoxyuridine  (cytosol)
   Genes: MAHDIM_06510 or MAHDIM_08245

23. Nicotinamide ribonucleotide phosphohydrolase, EC 3.1.3.5
   H2O + Nicotinamide ribonucleotide → Phosphate + N-Ribosylnicotinamide  (cytosol)
   Genes: MAHDIM_06510 or MAHDIM_08245

24. N-Ribosylnicotinamide ribohydrolase, EC 3.2.2.1
   H2O + N-Ribosylnicotinamide → H+ + D-Ribose + Nicotinamide  (cytosol)
   Genes: MAHDIM_07145

25. N-ribosylnicotinamide ribohydrolase, EC 3.2.2.1
   H2O + N-Ribosylnicotinamide → H+ + Nicotinamide + beta-D-Ribofuranose  (cytosol)
   Genes: MAHDIM_07145

26. Nicotinate D-ribonucleotide phosphohydrolase, EC 3.1.3.5
   H2O + Nicotinate ribonucleotide → Phosphate + Nicotinate D-ribonucleoside  (cytosol)
   Genes: MAHDIM_06510 or MAHDIM_08245

27. 5'-ribonucleotide phosphohydrolase, EC 3.1.3.5
   H2O + 5'-Ribonucleotide → Phosphate + H+ + Ribonucleoside  (cytosol)
   Genes: MAHDIM_06510 or MAHDIM_08245

28. 5'-nucleotidase (dIMP), EC 3.1.3.5
   H2O + dIMP → Phosphate + Deoxyinosine  (cytosol)
   Genes: MAHDIM_06510 or MAHDIM_08245

29. 6-thioinosine 5'-monophosphate:NAD+ oxidoreductase, EC 1.1.1.205, 1.2.1.14
   H2O + NAD + 6-Thioinosine 5'-monophosphate ⇌ H+ + NADH + 6-Thioxanthine 5'-monophosphate  (cytosol)
   Genes: MAHDIM_01735

Genes: MAHDIM_06510, MAHDIM_08245, MAHDIM_01735, MAHDIM_07145

Subsystem: adenosine nucleotides degradation I